Cardiolipin Biosynthesis CL(13:0/i-14:0/a-17:0/25:0) (SMP0197570)

Organism: Homo sapiens
Category: Metabolite Pathway / Metabolic

Description:
Cardiolipin (CL) is an important component of the inner mitochondrial membrane where it constitutes about 20% of the total lipid composition. It is essential for the optimal function of numerous enzymes that are involved in mitochondrial energy metabolism (Wikipedia). Cardiolipin biosynthesis occurs mainly in the mitochondria, but there also exists an alternative synthesis route for CDP-diacylglycerol that takes place in the endoplasmic reticulum. This second route may supplement this pathway. All membrane-localized enzymes are coloured dark green in the image. First, dihydroxyacetone phosphate (or glycerone phosphate) from glycolysis is used by the cytosolic enzyme glycerol-3-phosphate dehydrogenase [NAD(+)] to synthesize sn-glycerol 3-phosphate. Second, the mitochondrial outer membrane enzyme glycerol-3-phosphate acyltransferase esterifies an acyl-group to the sn-1 position of sn-glycerol 3-phosphate to form 1-acyl-sn-glycerol 3-phosphate (lysophosphatidic acid or LPA). Third, the enzyme 1-acyl-sn-glycerol-3-phosphate acyltransferase converts LPA into phosphatidic acid (PA or 1,2-diacyl-sn-glycerol 3-phosphate) by esterifying an acyl-group to the sn-2 position of the glycerol backbone. PA is then transferred to the inner mitochondrial membrane to continue cardiolipin synthesis. Fourth, magnesium-dependent phosphatidate cytidylyltransferase catalyzes the conversion of PA into CDP-diacylglycerol. Fifth, CDP-diacylglycerol--glycerol-3-phosphate 3-phosphatidyltransferase synthesizes phosphatidylglycerophosphate (PGP). Sixth, phosphatidylglycerophosphatase and protein-tyrosine phosphatase dephosphorylates PGP to form phosphatidylglycerol (PG). Last, cardiolipin synthase catalyzes the synthesis of cardiolipin by transferring a phosphatidyl group from a second CDP-diacylglycerol to PG. It requires a divalent metal cation cofactor.

References:
PMID 16678169, PMID 21173190, PMID 22409430, PMID 16460752, PMID 24549054, PMID 7772607, PMID 14702039, PMID 17974005